One subsystem of AGORA2 Staphylococcus aureus M1556, a genome-scale metabolic model of Staphylococcus aureus M1556, version 2.01: 3 reactions and 1 gene.

1. salicylate,NADH:oxygen oxidoreductase, EC 1.14.13.1
   4-Hydroxymethylsalicylate + 2 H+ + NADH + O2 => 4-Hydroxymethylcatechol + CO2 + H2O + NAD+  (cytosol)
   Genes: UEM_RS15265

2. salicylate,NADH:oxygen oxidoreductase, EC 1.14.13.1
   2 H+ + m-Cresotic acid + NADH + O2 => 4-Methylcatechol + CO2 + H2O + NAD+  (cytosol)
   Genes: UEM_RS15265

3. salicylate,NADH:oxygen oxidoreductase, EC 1.14.13.1
   3-Methylsalicylate + 2 H+ + NADH + O2 => 3-Methylcatechol + CO2 + H2O + NAD+  (cytosol)
   Genes: UEM_RS15265

Subsystem: Naphthalene degradation